gapped_model (csiro/PLUM): Exchange/demand reaction
Organism: Pseudomonas aeruginosa PAO1
1 reaction.
The model file names no subsystems; reactions are grouped by the subsystem or pathway that their identifiers have in BiGG, VMH, KEGG or MetaCyc, so a group may be only a fragment of its pathway.

Boundary reactions, cytosol, closed by default: Biotin.